One subsystem of comModel (ruirnunes/MicrobialCommunity), a genome-scale metabolic model of an organism or community that the file does not name: 282 reactions and 55 genes (part 3 of 3).
The model file names no subsystems; reactions are grouped by the subsystem or pathway that their identifiers have in BiGG, VMH, KEGG or MetaCyc, so a group may be only a fragment of its pathway.

189. 1.0 H2O (cytop) + 1.0 ATP (cytop) + 1.0 L-Asp(4-L-Arg) (extr) => 1.0 ADP (cytop) + 1.0 Orthophosphate (cytop) + 1.0 L-Asp(4-L-Arg) (cytop)
   C19843_L-Asp(4-L-Arg) [extracellular environment] + C00002_ATP [cytoplasmic] + C00001 [cytoplasmic] => C00008_ADP [cytoplasmic] + C00009_Orthophosphate [cytoplasmic] + C19843_L-Asp(4-L-Arg) [cytoplasmic]
   Genes: Afer_2029_aferrooxidans

190. 1.0 H2O (cytop) + 1.0 ATP (cytop) + 1.0 L-Asp(4-L-Arg) (cytop) => 1.0 L-Asp(4-L-Arg) (extr) + 1.0 ADP (cytop) + 1.0 Orthophosphate (cytop)
   C00002_ATP [cytoplasmic] + C00001 [cytoplasmic] + C19843_L-Asp(4-L-Arg) [cytoplasmic] => C19843_L-Asp(4-L-Arg) [extracellular environment] + C00008_ADP [cytoplasmic] + C00009_Orthophosphate [cytoplasmic]
   Genes: Afer_2029_aferrooxidans

191. 1.0 H2O (cytop) + 1.0 ATP (cytop) + 1.0 (9Z,12Z,15Z)-Octadecatrienoic acid (extr) => 1.0 (9Z,12Z,15Z)-Octadecatrienoic acid (cytop) + 1.0 ADP (cytop) + 1.0 Orthophosphate (cytop)
   C06427_(9Z,12Z,15Z)-Octadecatrienoic acid [extracellular environment] + C00002_ATP [cytoplasmic] + C00001 [cytoplasmic] => C00008_ADP [cytoplasmic] + C06427_(9Z,12Z,15Z)-Octadecatrienoic acid [cytoplasmic] + C00009_Orthophosphate [cytoplasmic]
   Genes: Afer_2029_aferrooxidans

192. 1.0 H2O (cytop) + 1.0 ATP (cytop) + 1.0 (9Z,12Z,15Z)-Octadecatrienoic acid (cytop) => 1.0 ADP (cytop) + 1.0 (9Z,12Z,15Z)-Octadecatrienoic acid (extr) + 1.0 Orthophosphate (cytop)
   C06427_(9Z,12Z,15Z)-Octadecatrienoic acid [cytoplasmic] + C00002_ATP [cytoplasmic] + C00001 [cytoplasmic] => C06427_(9Z,12Z,15Z)-Octadecatrienoic acid [extracellular environment] + C00008_ADP [cytoplasmic] + C00009_Orthophosphate [cytoplasmic]
   Genes: Afer_2029_aferrooxidans

193. 1.0 H2O (cytop) + 1.0 ATP (cytop) + 1.0 Choloyl-CoA (extr) => 1.0 Choloyl-CoA (cytop) + 1.0 ADP (cytop) + 1.0 Orthophosphate (cytop)
   C01794_Choloyl-CoA [extracellular environment] + C00002_ATP [cytoplasmic] + C00001 [cytoplasmic] => C00008_ADP [cytoplasmic] + C01794_Choloyl-CoA [cytoplasmic] + C00009_Orthophosphate [cytoplasmic]
   Genes: Afer_2029_aferrooxidans

194. 1.0 H2O (cytop) + 1.0 ATP (cytop) + 1.0 Choloyl-CoA (cytop) => 1.0 ADP (cytop) + 1.0 Orthophosphate (cytop) + 1.0 Choloyl-CoA (extr)
   C01794_Choloyl-CoA [cytoplasmic] + C00002_ATP [cytoplasmic] + C00001 [cytoplasmic] => C00008_ADP [cytoplasmic] + C01794_Choloyl-CoA [extracellular environment] + C00009_Orthophosphate [cytoplasmic]
   Genes: Afer_2029_aferrooxidans

195. 1.0 H2O (cytop) + 1.0 ATP (cytop) + 1.0 (6Z,9Z,12Z)-Octadecatrienoic acid (cytop) => 1.0 (6Z,9Z,12Z)-Octadecatrienoic acid (extr) + 1.0 ADP (cytop) + 1.0 Orthophosphate (cytop)
   C06426_(6Z,9Z,12Z)-Octadecatrienoic acid [cytoplasmic] + C00002_ATP [cytoplasmic] + C00001 [cytoplasmic] => C00008_ADP [cytoplasmic] + C06426_(6Z,9Z,12Z)-Octadecatrienoic acid [extracellular environment] + C00009_Orthophosphate [cytoplasmic]
   Genes: Afer_2029_aferrooxidans

196. 1.0 H2O (cytop) + 1.0 ATP (cytop) + 1.0 (6Z,9Z,12Z)-Octadecatrienoic acid (extr) => 1.0 (6Z,9Z,12Z)-Octadecatrienoic acid (cytop) + 1.0 ADP (cytop) + 1.0 Orthophosphate (cytop)
   C06426_(6Z,9Z,12Z)-Octadecatrienoic acid [extracellular environment] + C00002_ATP [cytoplasmic] + C00001 [cytoplasmic] => C00008_ADP [cytoplasmic] + C06426_(6Z,9Z,12Z)-Octadecatrienoic acid [cytoplasmic] + C00009_Orthophosphate [cytoplasmic]
   Genes: Afer_2029_aferrooxidans

197. 1.0 H2O (cytop) + 1.0 ATP (cytop) + 1.0 Chenodeoxycholoyl-CoA (cytop) => 1.0 ADP (cytop) + 1.0 Orthophosphate (cytop) + 1.0 Chenodeoxycholoyl-CoA (extr)
   C05337_Chenodeoxycholoyl-CoA [cytoplasmic] + C00002_ATP [cytoplasmic] + C00001 [cytoplasmic] => C00008_ADP [cytoplasmic] + C05337_Chenodeoxycholoyl-CoA [extracellular environment] + C00009_Orthophosphate [cytoplasmic]
   Genes: Afer_2029_aferrooxidans

198. 1.0 H2O (cytop) + 1.0 ATP (cytop) + 1.0 Chenodeoxycholoyl-CoA (extr) => 1.0 ADP (cytop) + 1.0 Orthophosphate (cytop) + 1.0 Chenodeoxycholoyl-CoA (cytop)
   C05337_Chenodeoxycholoyl-CoA [extracellular environment] + C00002_ATP [cytoplasmic] + C00001 [cytoplasmic] => C05337_Chenodeoxycholoyl-CoA [cytoplasmic] + C00008_ADP [cytoplasmic] + C00009_Orthophosphate [cytoplasmic]
   Genes: Afer_2029_aferrooxidans

199. 1.0 H2O (cytop) + 1.0 ATP (cytop) + 1.0 (9Z,15Z)-(13S)-12,13-Epoxyoctadeca-9,11,15-trienoic acid (extr) => 1.0 (9Z,15Z)-(13S)-12,13-Epoxyoctadeca-9,11,15-trienoic acid (cytop) + 1.0 ADP (cytop) + 1.0 Orthophosphate (cytop)
   C04672_(9Z,15Z)-(13S)-12,13-Epoxyoctadeca-9,11,15-trienoic acid [extracellular environment] + C00002_ATP [cytoplasmic] + C00001 [cytoplasmic] => C00008_ADP [cytoplasmic] + C00009_Orthophosphate [cytoplasmic] + C04672_(9Z,15Z)-(13S)-12,13-Epoxyoctadeca-9,11,15-trienoic acid [cytoplasmic]
   Genes: Afer_2029_aferrooxidans

200. 1.0 H2O (cytop) + 1.0 (9Z,15Z)-(13S)-12,13-Epoxyoctadeca-9,11,15-trienoic acid (cytop) + 1.0 ATP (cytop) => 1.0 ADP (cytop) + 1.0 Orthophosphate (cytop) + 1.0 (9Z,15Z)-(13S)-12,13-Epoxyoctadeca-9,11,15-trienoic acid (extr)
   C00002_ATP [cytoplasmic] + C00001 [cytoplasmic] + C04672_(9Z,15Z)-(13S)-12,13-Epoxyoctadeca-9,11,15-trienoic acid [cytoplasmic] => C04672_(9Z,15Z)-(13S)-12,13-Epoxyoctadeca-9,11,15-trienoic acid [extracellular environment] + C00008_ADP [cytoplasmic] + C00009_Orthophosphate [cytoplasmic]
   Genes: Afer_2029_aferrooxidans

201. 1.0 H2O (cytop) + 1.0 ATP (cytop) + 1.0 (5Z,8Z,11Z,14Z,17Z)-Icosapentaenoic acid (cytop) => 1.0 (5Z,8Z,11Z,14Z,17Z)-Icosapentaenoic acid (extr) + 1.0 ADP (cytop) + 1.0 Orthophosphate (cytop)
   C06428_(5Z,8Z,11Z,14Z,17Z)-Icosapentaenoic acid [cytoplasmic] + C00002_ATP [cytoplasmic] + C00001 [cytoplasmic] => C06428_(5Z,8Z,11Z,14Z,17Z)-Icosapentaenoic acid [extracellular environment] + C00008_ADP [cytoplasmic] + C00009_Orthophosphate [cytoplasmic]
   Genes: Afer_2029_aferrooxidans

202. 1.0 H2O (cytop) + 1.0 (5Z,8Z,11Z,14Z,17Z)-Icosapentaenoic acid (extr) + 1.0 ATP (cytop) => 1.0 ADP (cytop) + 1.0 Orthophosphate (cytop) + 1.0 (5Z,8Z,11Z,14Z,17Z)-Icosapentaenoic acid (cytop)
   C06428_(5Z,8Z,11Z,14Z,17Z)-Icosapentaenoic acid [extracellular environment] + C00002_ATP [cytoplasmic] + C00001 [cytoplasmic] => C00008_ADP [cytoplasmic] + C00009_Orthophosphate [cytoplasmic] + C06428_(5Z,8Z,11Z,14Z,17Z)-Icosapentaenoic acid [cytoplasmic]
   Genes: Afer_2029_aferrooxidans

203. 1.0 H2O (cytop) + 1.0 ATP (cytop) + 1.0 Octanoic acid (extr) => 1.0 ADP (cytop) + 1.0 Orthophosphate (cytop) + 1.0 Octanoic acid (cytop)
   C06423_Octanoic acid [extracellular environment] + C00002_ATP [cytoplasmic] + C00001 [cytoplasmic] => C06423_Octanoic acid [cytoplasmic] + C00008_ADP [cytoplasmic] + C00009_Orthophosphate [cytoplasmic]
   Genes: Afer_2029_aferrooxidans

204. 1.0 H2O (cytop) + 1.0 ATP (cytop) + 1.0 Octanoic acid (cytop) => 1.0 ADP (cytop) + 1.0 Orthophosphate (cytop) + 1.0 Octanoic acid (extr)
   C06423_Octanoic acid [cytoplasmic] + C00002_ATP [cytoplasmic] + C00001 [cytoplasmic] => C00008_ADP [cytoplasmic] + C06423_Octanoic acid [extracellular environment] + C00009_Orthophosphate [cytoplasmic]
   Genes: Afer_2029_aferrooxidans

205. 1.0 ATP (cytop) + 1.0 CoA (cytop) + 1.0 Octanoic acid (extr) => 1.0 Diphosphate (cytop) + 1.0 Octanoyl-CoA (cytop) + 1.0 AMP (cytop)
   C00010_CoA [cytoplasmic] + C06423_Octanoic acid [extracellular environment] + C00002_ATP [cytoplasmic] => C00013_Diphosphate [cytoplasmic] + C00020_AMP [cytoplasmic] + C01944_Octanoyl-CoA [cytoplasmic]
   Genes: Afer_1367_aferrooxidans or Afer_1027_aferrooxidans or Afer_1151_aferrooxidans

206. 1.0 H2O (cytop) + 1.0 ATP (cytop) + 1.0 5(S)-HPETE (cytop) => 1.0 ADP (cytop) + 1.0 Orthophosphate (cytop) + 1.0 5(S)-HPETE (extr)
   C05356_5(S)-HPETE [cytoplasmic] + C00002_ATP [cytoplasmic] + C00001 [cytoplasmic] => C00008_ADP [cytoplasmic] + C00009_Orthophosphate [cytoplasmic] + C05356_5(S)-HPETE [extracellular environment]
   Genes: Afer_2029_aferrooxidans

207. 1.0 H2O (cytop) + 1.0 ATP (cytop) + 1.0 5(S)-HPETE (extr) => 1.0 ADP (cytop) + 1.0 Orthophosphate (cytop) + 1.0 5(S)-HPETE (cytop)
   C00002_ATP [cytoplasmic] + C00001 [cytoplasmic] + C05356_5(S)-HPETE [extracellular environment] => C05356_5(S)-HPETE [cytoplasmic] + C00008_ADP [cytoplasmic] + C00009_Orthophosphate [cytoplasmic]
   Genes: Afer_2029_aferrooxidans

208. 1.0 H2O (cytop) + 1.0 ATP (cytop) + 1.0 Dehydroepiandrosterone (extr) => 1.0 ADP (cytop) + 1.0 Orthophosphate (cytop) + 1.0 Dehydroepiandrosterone (cytop)
   C00002_ATP [cytoplasmic] + C00001 [cytoplasmic] + C01227_Dehydroepiandrosterone [extracellular environment] => C01227_Dehydroepiandrosterone [cytoplasmic] + C00008_ADP [cytoplasmic] + C00009_Orthophosphate [cytoplasmic]
   Genes: Afer_2029_aferrooxidans

209. 1.0 H2O (cytop) + 1.0 ATP (cytop) + 1.0 Dehydroepiandrosterone (cytop) => 1.0 ADP (cytop) + 1.0 Orthophosphate (cytop) + 1.0 Dehydroepiandrosterone (extr)
   C01227_Dehydroepiandrosterone [cytoplasmic] + C00002_ATP [cytoplasmic] + C00001 [cytoplasmic] => C00008_ADP [cytoplasmic] + C00009_Orthophosphate [cytoplasmic] + C01227_Dehydroepiandrosterone [extracellular environment]
   Genes: Afer_2029_aferrooxidans

210. H2O (extr) <=> H2O (cytop)
   C00001 [extracellular environment] <=> C00001 [cytoplasmic]

211. 1.0 H2O (cytop) + 1.0 ATP (cytop) + 1.0 Dihomo-gamma-linolenate (extr) => 1.0 Dihomo-gamma-linolenate (cytop) + 1.0 ADP (cytop) + 1.0 Orthophosphate (cytop)
   C03242_Dihomo-gamma-linolenate [extracellular environment] + C00002_ATP [cytoplasmic] + C00001 [cytoplasmic] => C03242_Dihomo-gamma-linolenate [cytoplasmic] + C00008_ADP [cytoplasmic] + C00009_Orthophosphate [cytoplasmic]
   Genes: Afer_2029_aferrooxidans

212. 1.0 H2O (cytop) + 1.0 Dihomo-gamma-linolenate (cytop) + 1.0 ATP (cytop) => 1.0 ADP (cytop) + 1.0 Orthophosphate (cytop) + 1.0 Dihomo-gamma-linolenate (extr)
   C03242_Dihomo-gamma-linolenate [cytoplasmic] + C00002_ATP [cytoplasmic] + C00001 [cytoplasmic] => C03242_Dihomo-gamma-linolenate [extracellular environment] + C00008_ADP [cytoplasmic] + C00009_Orthophosphate [cytoplasmic]
   Genes: Afer_2029_aferrooxidans

213. Ferricytochrome c + Menaquinol-9 + 4 H+ => 6 H+ Ferrocytochrome c + Menaquinone-9
   M8502_Menaquinol-9 [cytoplasmic] + C00125_Ferricytochrome c [cytoplasmic] + 4 C00080_H+ [cytoplasmic] => M8501_Menaquinone-9 [cytoplasmic] + C00126_Ferrocytochrome c [cytoplasmic] + 6 C00080_H+ [PMF]
   Genes: Afer_1827_aferrooxidans or Afer_1825_aferrooxidans

214. NADH (cytop) + 5 H+ (cytop) + Menaquinone-9 (cytop) => NAD+ (cytop) + 4 H+ (pmf_) + Menaquinol-9 (cytop)
   M8501_Menaquinone-9 [cytoplasmic] + C00004_NADH [cytoplasmic] + 5 C00080_H+ [cytoplasmic] => M8502_Menaquinol-9 [cytoplasmic] + 4 C00080_H+ [PMF] + C00003_NAD+ [cytoplasmic]
   Genes: Afer_0367_aferrooxidans or Afer_0998_aferrooxidans

215. 1.0 NADH (cytop) + 1.0 NADP+ (cytop) + 1.0 H+ (extr) <=> 1.0 NADPH (cytop) + 1.0 NAD+ (cytop) + 1.0 H+ (cytop)
   C00006_NADP+ [cytoplasmic] + C00080_H+ [extracellular environment] + C00004_NADH [cytoplasmic] <=> C00005_NADPH [cytoplasmic] + C00003_NAD+ [cytoplasmic] + C00080_H+ [cytoplasmic]
   Genes: Afer_1978_aferrooxidans and Afer_1980_aferrooxidans

216. 1.0 Lauroyl-KDO2-lipid IV(A) (cytop) => 1.0 Lauroyl-KDO2-lipid IV(A) (perip)
   C06251_Lauroyl-KDO2-lipid IV(A) [cytoplasmic] => C06251_Lauroyl-KDO2-lipid IV(A) [periplasmic]
   Genes: Atc_0362_acaldus

217. 1.0 D-Glutamate (ext)  => 1.0 D-Glutamate (perip)
   C00217_D-Glutamate [extracellular environment] => C00217_D-Glutamate [periplasmic]
   Genes: Atc_0662_acaldus or Atc_0719_acaldus or Atc_1716_acaldus

218. CO (PERIP) <=> CO (CYTOP)
   C00237 [periplasmic] <=> C00237 [cytoplasmic]

219. 1.0 Folate (ext)  => 1.0 Folate (perip)
   C00504_Folate [extracellular environment] => C00504_Folate [periplasmic]
   Genes: Atc_m004_acaldus

220. Hydrogen (extr) <=> Hydrogen (perip)
   C00282_Hydrogen [extracellular environment] <=> C00282_Hydrogen [periplasmic]

221. Hydrogen (perip) <=> Hydrogen (cytop)
   C00282_Hydrogen [periplasmic] <=> C00282_Hydrogen [cytoplasmic]

222. Glycolate (perip) <=> Glycolate (ext)
   C00160_Glycolate [extracellular environment] <=> C00160_Glycolate [periplasmic]

223. Sulfur (CYTOP) <=> Sulfur (PERIP)
   C00087_Sulfur [cytoplasmic] <=> C00087_Sulfur [periplasmic]

224. Sulfur (EXTR) <=> Sulfur (PERIP)
   C00087_Sulfur [extracellular environment] <=> C00087_Sulfur [periplasmic]

225. 1.0 5,10-Methylenetetrahydromethanopterin (ext)  => 1.0 5,10-Methylenetetrahydromethanopterin (perip)
   C04377_5,10-Methylenetetrahydromethanopterin [extracellular environment] => C04377_5,10-Methylenetetrahydromethanopterin [periplasmic]
   Genes: Atc_m004_acaldus

226. 1.0 Nicotinamide (ext) => 1.0 Nicotinamide (perip)
   C00153_Nicotinamide [extracellular environment] => C00153_Nicotinamide [periplasmic]
   Genes: Atc_m004_acaldus

227. 1.0 Guanine (ext) => 1.0 Guanine (perip)
   C00242_Guanine [extracellular environment] => C00242_Guanine [periplasmic]
   Genes: Atc_m004_acaldus

228. 1.0 Hypoxanthine (ext)  => 1.0 Hypoxanthine (perip)
   C00262_Hypoxanthine [extracellular environment] => C00262_Hypoxanthine [periplasmic]
   Genes: Atc_m004_acaldus

229. e-Biomass_anaerobic (CYTOP) <=> e-Biomass_anaerobic (PERIP)
   M8508 e-Biomass anaerobic [cytoplasmic] <=> M8508 e-Biomass anaerobic [periplasmic]

230. e-Biomass_anaerobic (PERIP) => e-Biomass_anaerobic (EXTR)
   M8508 e-Biomass anaerobic [periplasmic] => M8508 e-Biomass anaerobic [extracellular environment]

231. 1.0 Adenine (ext)  => 1.0 Adenine (perip)
   C00147_Adenine [extracellular environment] => C00147_Adenine [periplasmic]
   Genes: Atc_m004_acaldus

232. 1.0 10-Formyltetrahydrofolate (ext)  => 1.0 10-Formyltetrahydrofolate (perip)
   C00234_10-Formyltetrahydrofolate [extracellular environment] => C00234_10-Formyltetrahydrofolate [periplasmic]
   Genes: Atc_m004_acaldus

233. 1.0 Ammonia (cytop) <=> 1.0 Ammonia (perip)
   C00014_Ammonia [cytoplasmic] <=> C00014_Ammonia [periplasmic]

234. 1.0 Ammonia (ext) <=> 1.0 Ammonia (perip)
   C00014_Ammonia [extracellular environment] <=> C00014_Ammonia [periplasmic]

235. 1.0 Tetrahydrofolate (ext)  => 1.0 Tetrahydrofolate (perip)
   C00101_Tetrahydrofolate [extracellular environment] => C00101_Tetrahydrofolate [periplasmic]
   Genes: Atc_m004_acaldus

236. alpha-D-Glucose (extr) => alpha-D-Glucose (perip)
   C00267_alpha-D-Glucose [extracellular environment] => C00267_alpha-D-Glucose [periplasmic]
   Genes: Atc_2723_acaldus

237. 1.0 Riboflavin (ext)  => 1.0 Riboflavin (perip)
   C00255_Riboflavin [extracellular environment] => C00255_Riboflavin [periplasmic]
   Genes: Atc_m004_acaldus

238. 1.0 KDO2-lipid IVA (cytop) => 1.0 KDO2-lipid IVA (perip)
   C06025_KDO2-lipid IVA [cytoplasmic] => C06025_KDO2-lipid IVA [periplasmic]
   Genes: Atc_0362_acaldus

239. 1.0 KDO2-lipid A (cytop) => 1.0 KDO2-lipid A (perip)
   C06026_KDO2-lipid A [cytoplasmic] => C06026_KDO2-lipid A [periplasmic]
   Genes: Atc_0362_acaldus

240. 1.0 Fe3+ (cytop) <=> 1.0 Fe3+ (perip)
   C14819_Fe3+ [cytoplasmic] <=> C14819_Fe3+ [periplasmic]
   Genes: Atc_0831_acaldus or Atc_2505_acaldus

241. 1.0 Fe3+ (ext) <=> 1.0 Fe3+ (perip)
   C14819_Fe3+ [extracellular environment] <=> C14819_Fe3+ [periplasmic]
   Genes: Atc_0831_acaldus or Atc_2505_acaldus

242. 1.0 L-Glutamate (ext) => 1.0 L-Glutamate (perip)
   C00025_L-Glutamate [extracellular environment] => C00025_L-Glutamate [periplasmic]
   Genes: Atc_0662_acaldus or Atc_0719_acaldus or Atc_1716_acaldus

243. 1.0 5,6,7,8-Tetrahydromethanopterin (ext) => 1.0 5,6,7,8-Tetrahydromethanopterin (perip)
   C01217_5,6,7,8-Tetrahydromethanopterin [extracellular environment] => C01217_5,6,7,8-Tetrahydromethanopterin [periplasmic]
   Genes: Atc_m004_acaldus

244. 1.0 5,10-Methylenetetrahydrofolate (ext)  => 1.0 5,10-Methylenetetrahydrofolate (perip)
   C00143_5,10-Methylenetetrahydrofolate [extracellular environment] => C00143_5,10-Methylenetetrahydrofolate [periplasmic]
   Genes: Atc_m004_acaldus

245. Trans_CO2__cytop_aferrooxidans
   C00011 [extracellular environment] <=> C00011 [cytoplasmic]

246. 1.0 Undecaprenyl-diphospho-N-acetylmuramoyl-(N-acetylglucosamine)-L-alanyl-D-glutamyl-meso-2,6-diaminopimeloyl-D-alanyl-D-alanine (cytop) => 1.0 Undecaprenyl-diphospho-N-acetylmuramoyl-(N-acetylglucosamine)-L-alanyl-D-glutamyl-meso-2,6-diaminopimeloyl-D-alanyl-D-alanine (extr)
   C05898_Undecaprenyl-diphospho-N-acetylmuramoyl-(N-acetylglucosamine)-L-alanyl-D-glutamyl-meso-2,6-diaminopimeloyl-D-alanyl-D-alanine [cytoplasmic] => C05898_Undecaprenyl-diphospho-N-acetylmuramoyl-(N-acetylglucosamine)-L-alanyl-D-glutamyl-meso-2,6-diaminopimeloyl-D-alanyl-D-alanine [extracellular environment]
   Genes: Afer_1246_aferrooxidans

247. 1.0 9-cis-Retinal (extr) + 1.0 H+ (extr) => 1.0 9-cis-Retinal (cytop) + 1.0 H+ (cytop)
   C16681_9-cis-Retinal [extracellular environment] + C00080_H+ [extracellular environment] => C16681_9-cis-Retinal [cytoplasmic] + C00080_H+ [cytoplasmic]
   Genes: Afer_0867_aferrooxidans

248. 1.0 D-Glutamate (extr) + 1.0 H+ (extr) => 1.0 D-Glutamate (cytop) + 1.0 H+ (cytop)
   C00217_D-Glutamate [extracellular environment] + C00080_H+ [extracellular environment] => C00217_D-Glutamate [cytoplasmic] + C00080_H+ [cytoplasmic]
   Genes: Afer_0948_aferrooxidans or Afer_1213_aferrooxidans

249. 1.0 HSO3- (cytop) <=> 1.0 HSO3- (extr)
   C11481_HSO3- [cytoplasmic] <=> C11481_HSO3- [extracellular environment]
   Genes: Afer_1960_aferrooxidans

250. 1.0 H+ (extr) + 1.0 Menaquinone-9 (extr) => 1.0 H+ (cytop) + 1.0 Menaquinone-9 (cytop)
   M8501_Menaquinone-9 [extracellular environment] + C00080_H+ [extracellular environment] => M8501_Menaquinone-9 [cytoplasmic] + C00080_H+ [cytoplasmic]
   Genes: Afer_0867_aferrooxidans

251. 1.0 Fe2+ (cytop) <=> 1.0 Fe2+ (extr)
   C14818_Fe2+ [cytoplasmic] <=> C14818_Fe2+ [extracellular environment]
   Genes: Afer_1960_aferrooxidans

252. trans_C05198__cytmem_aferrooxidans
   C05198_5'-Deoxyadenosine [cytoplasmic] <=> C05198_5'-Deoxyadenosine [extracellular environment]

253. 1.0 L-Aspartate (extr) + 1.0 H+ (extr) => 1.0 L-Aspartate (cytop) + 1.0 H+ (cytop)
   C00049_L-Aspartate [extracellular environment] + C00080_H+ [extracellular environment] => C00049_L-Aspartate [cytoplasmic] + C00080_H+ [cytoplasmic]
   Genes: Afer_0948_aferrooxidans or Afer_1213_aferrooxidans

254. 1.0 Retinal (extr) + 1.0 H+ (extr) => 1.0 Retinal (cytop) + 1.0 H+ (cytop)
   C00376_Retinal [extracellular environment] + C00080_H+ [extracellular environment] => C00376_Retinal [cytoplasmic] + C00080_H+ [cytoplasmic]
   Genes: Afer_0867_aferrooxidans

255. 1.0 Tetrahydrofolate (extr) + 1.0 H+ (extr) => 1.0 H+ (cytop) + 1.0 Tetrahydrofolate (cytop)
   C00101_Tetrahydrofolate [extracellular environment] + C00080_H+ [extracellular environment] => C00101_Tetrahydrofolate [cytoplasmic] + C00080_H+ [cytoplasmic]
   Genes: Afer_0867_aferrooxidans

256. 1.0 Glycerol (extr) => 1.0 Glycerol (cytop)
   C00116_Glycerol [extracellular environment] => C00116_Glycerol [cytoplasmic]
   Genes: Afer_0875_aferrooxidans

257. 1.0 Hydrogen sulfide (cytop) <=> 1.0 Hydrogen sulfide (extr)
   C00283_Hydrogen sulfide [cytoplasmic] <=> C00283_Hydrogen sulfide [extracellular environment]
   Genes: Afer_1960_aferrooxidans

258. 1.0 Triphosphate (cytop) <=> 1.0 Triphosphate (extr)
   C00536_Triphosphate [cytoplasmic] <=> C00536_Triphosphate [extracellular environment]
   Genes: Afer_1960_aferrooxidans

259. 1.0 HCO3- (cytop) <=> 1.0 HCO3- (extr)
   C00288_HCO3- [cytoplasmic] <=> C00288_HCO3- [extracellular environment]
   Genes: Afer_1960_aferrooxidans

260. Trans_Ammonia__cytmem_aferrooxidans
   C00014_Ammonia [extracellular environment] <=> C00014_Ammonia [cytoplasmic]

261. 1.0 5,6,7,8-Tetrahydromethanopterin (extr) + 1.0 H+ (extr) => 1.0 H+ (cytop) + 1.0 5,6,7,8-Tetrahydromethanopterin (cytop)
   C00080_H+ [extracellular environment] + C01217_5,6,7,8-Tetrahydromethanopterin [extracellular environment] => C00080_H+ [cytoplasmic] + C01217_5,6,7,8-Tetrahydromethanopterin [cytoplasmic]
   Genes: Afer_0867_aferrooxidans

262. 1.0 9-cis-Retinoic acid (extr) + 1.0 H+ (extr) => 1.0 H+ (cytop) + 1.0 9-cis-Retinoic acid (cytop)
   C15493_9-cis-Retinoic acid [extracellular environment] + C00080_H+ [extracellular environment] => C15493_9-cis-Retinoic acid [cytoplasmic] + C00080_H+ [cytoplasmic]
   Genes: Afer_0867_aferrooxidans

263. 1.0 Adenine (extr) + 1.0 H+ (extr) => 1.0 Adenine (cytop) + 1.0 H+ (cytop)
   C00147_Adenine [extracellular environment] + C00080_H+ [extracellular environment] => C00147_Adenine [cytoplasmic] + C00080_H+ [cytoplasmic]
   Genes: Afer_0867_aferrooxidans

264. 1.0 Hypoxanthine (extr) + 1.0 H+ (extr) => 1.0 Hypoxanthine (cytop) + 1.0 H+ (cytop)
   C00080_H+ [extracellular environment] + C00262_Hypoxanthine [extracellular environment] => C00262_Hypoxanthine [cytoplasmic] + C00080_H+ [cytoplasmic]
   Genes: Afer_0867_aferrooxidans

265. 1.0 Nicotinate (extr) + 1.0 H+ (extr) => 1.0 Nicotinate (cytop) + 1.0 H+ (cytop)
   C00253_Nicotinate [extracellular environment] + C00080_H+ [extracellular environment] => C00080_H+ [cytoplasmic] + C00253_Nicotinate [cytoplasmic]
   Genes: Afer_0867_aferrooxidans

266. 1.0 Sulfate (cytop) <=> 1.0 Sulfate (extr)
   C00059_Sulfate [cytoplasmic] <=> C00059_Sulfate [extracellular environment]
   Genes: Afer_1960_aferrooxidans

267. Trans_Biomass_anaerobic__cytop_aferrooxidans
   M8507 Biomass anaerobic [cytoplasmic] <=> M8507 Biomass anaerobic [extracellular environment]

268. Fe3+ (cytop) <=> Fe3+ (extr)
   C14819_Fe3+ [cytoplasmic] <=> C14819_Fe3+ [extracellular environment]
   Genes: Afer_1960_aferrooxidans

269. 1.0 Riboflavin (extr) + 1.0 H+ (extr) => 1.0 Riboflavin (cytop) + 1.0 H+ (cytop)
   C00255_Riboflavin [extracellular environment] + C00080_H+ [extracellular environment] => C00080_H+ [cytoplasmic] + C00255_Riboflavin [cytoplasmic]
   Genes: Afer_0867_aferrooxidans

270. 1.0 5,10-Methylenetetrahydromethanopterin (extr) + 1.0 H+ (extr) => 1.0 5,10-Methylenetetrahydromethanopterin (cytop) + 1.0 H+ (cytop)
   C00080_H+ [extracellular environment] + C04377_5,10-Methylenetetrahydromethanopterin [extracellular environment] => C04377_5,10-Methylenetetrahydromethanopterin [cytoplasmic] + C00080_H+ [cytoplasmic]
   Genes: Afer_0867_aferrooxidans

271. 1.0 Retinol (extr) + 1.0 H+ (extr) => 1.0 H+ (cytop) + 1.0 Retinol (cytop)
   C00473_Retinol [extracellular environment] + C00080_H+ [extracellular environment] => C00473_Retinol [cytoplasmic] + C00080_H+ [cytoplasmic]
   Genes: Afer_0867_aferrooxidans

272. 1.0 5,10-Methylenetetrahydrofolate (extr) + 1.0 H+ (extr) => 1.0 5,10-Methylenetetrahydrofolate (cytop) + 1.0 H+ (cytop)
   C00143_5,10-Methylenetetrahydrofolate [extracellular environment] + C00080_H+ [extracellular environment] => C00143_5,10-Methylenetetrahydrofolate [cytoplasmic] + C00080_H+ [cytoplasmic]
   Genes: Afer_0867_aferrooxidans

273. 1.0 Superoxide (cytop) <=> 1.0 Superoxide (extr)
   C00704_Superoxide [cytoplasmic] <=> C00704_Superoxide [extracellular environment]
   Genes: Afer_1960_aferrooxidans

274. 1.0 Pyridoxal phosphate (extr) + 1.0 H+ (extr) => 1.0 H+ (cytop) + 1.0 Pyridoxal phosphate (cytop)
   C00080_H+ [extracellular environment] + C00018_Pyridoxal phosphate [extracellular environment] => C00018_Pyridoxal phosphate [cytoplasmic] + C00080_H+ [cytoplasmic]
   Genes: Afer_0867_aferrooxidans

275. 1.0 Selenite (cytop) <=> 1.0 Selenite (extr)
   C05684_Selenite [cytoplasmic] <=> C05684_Selenite [extracellular environment]
   Genes: Afer_1960_aferrooxidans

276. 1.0 Retinoate (extr) + 1.0 H+ (extr) => 1.0 Retinoate (cytop) + 1.0 H+ (cytop)
   C00080_H+ [extracellular environment] + C00777_Retinoate [extracellular environment] => C00777_Retinoate [cytoplasmic] + C00080_H+ [cytoplasmic]
   Genes: Afer_0867_aferrooxidans

277. 1.0 Thiosulfate (cytop) <=> 1.0 Thiosulfate (extr)
   C00320_Thiosulfate [cytoplasmic] <=> C00320_Thiosulfate [extracellular environment]
   Genes: Afer_1960_aferrooxidans

278. 1.0 10-Formyltetrahydrofolate (extr) + 1.0 H+ (extr) => 1.0 H+ (cytop) + 1.0 10-Formyltetrahydrofolate (cytop)
   C00080_H+ [extracellular environment] + C00234_10-Formyltetrahydrofolate [extracellular environment] => C00234_10-Formyltetrahydrofolate [cytoplasmic] + C00080_H+ [cytoplasmic]
   Genes: Afer_0867_aferrooxidans

279. 1.0 L-Glutamate (extr) + 1.0 H+ (extr) => 1.0 L-Glutamate (cytop) + 1.0 H+ (cytop)
   C00025_L-Glutamate [extracellular environment] + C00080_H+ [extracellular environment] => C00025_L-Glutamate [cytoplasmic] + C00080_H+ [cytoplasmic]
   Genes: Afer_0948_aferrooxidans or Afer_1213_aferrooxidans

280. 1.0 5-Methyltetrahydrofolate (extr) + 1.0 H+ (extr) => 1.0 H+ (cytop) + 1.0 5-Methyltetrahydrofolate (cytop)
   C00080_H+ [extracellular environment] + C00440_5-Methyltetrahydrofolate [extracellular environment] => C00440_5-Methyltetrahydrofolate [cytoplasmic] + C00080_H+ [cytoplasmic]
   Genes: Afer_0867_aferrooxidans

281. 1.0 Magnesium cation (cytop) <=> 1.0 Magnesium cation (extr)
   C00305_Magnesium cation [cytoplasmic] <=> C00305_Magnesium cation [extracellular environment]
   Genes: Afer_1960_aferrooxidans

282. 1.0 Magnesium cation (extr) => 1.0 Magnesium cation (cytop)
   C00305_Magnesium cation [extracellular environment] => C00305_Magnesium cation [cytoplasmic]
   Genes: Afer_0168_aferrooxidans

Subsystem: Transport